Biosynthesis of various siderophores - Leclercia sp. Colony189
KEGG pathway ler00975
Organism: Leclercia sp. Colony189 (Prokaryotes > Bacteria > Enterobacteria > Leclercia)
Genes are placed on KEGG's reference pathway by orthology. The organism may not use every step.
Class: Metabolism > Biosynthesis of other secondary metabolites

[Reactions]
* Links L-Aspartate 4-semialdehyde and L-2,4-Diaminobutanoate. L-Glutamate + L-Aspartate 4-semialdehyde <=> 2-Oxoglutarate + L-2,4-Diaminobutanoate (R06977, EC 2.6.1.76). Catalysed by diaminobutyrate-2-oxoglutarate transaminase: GNG29_15145.
* Links L-2,4-Diaminobutanoate and 1,3-Diaminopropane. L-2,4-Diaminobutanoate <=> 1,3-Diaminopropane + CO2 (R07650, EC 4.1.1.86). Catalysed by L-2,4-diaminobutyrate decarboxylase: GNG29_15150.
